KBase model GCF_000012665.1: Methane metabolism
Organism: Oleidesulfovibrio alaskensis G20
3 reactions and 9 genes.
The model file names no subsystems; reactions are grouped by the subsystem or pathway that their identifiers have in BiGG, VMH, KEGG or MetaCyc, so a group may be only a fragment of its pathway.

reaction | equation | compartment | EC | gene rule | PMID
rxn00549_c0: D-Fructose-1,6-bisphosphate 1-phosphohydrolase | H2O + D-fructose-1,6-bisphosphate → Phosphate + D-fructose-6-phosphate | cytosol | 3.1.3.11 | DDE_RS08185 or DDE_RS09515 | -
rxn00786_c0: D-fructose-1,6-bisphosphate D-glyceraldehyde-3-phosphate-lyase (glycerone-phosphate-forming) | D-fructose-1,6-bisphosphate ⇌ Glycerone-phosphate + Glyceraldehyde3-phosphate | cytosol | 4.1.2.13 | DDE_RS10775 | -
rxn03126_c0: Coenzyme B:coenzyme M:methanophenazine oxidoreductase | H+ + CoM-S-S-CoB + Dihydromethanophenazine → CoM + HTP + Methanophenazine | cytosol | 1.8.98.1 | (DDE_RS16170 and DDE_RS05470) or (DDE_RS05465 and DDE_RS16165) or (DDE_RS05475 and DDE_RS16175) | -